Vitamin B6 metabolism - Shewanella baltica OS117
KEGG pathway sbs00750
Organism: Shewanella baltica OS117 (Prokaryotes > Bacteria > other Gammaproteobacteria > Shewanella)
Derived from the reference map by orthology, which does not show that the pathway is active here.
Only part of this genome's gene assignments is listed here.
Class: Metabolism > Metabolism of cofactors and vitamins

Pyridoxal phosphate biosynthesis, erythrose-4P => pyridoxal-P (module M00124, complete in this genome)
(1) D-Erythrose 4-phosphate <=> 4-Phospho-D-erythronate. D-Erythrose 4-phosphate + NAD+ + H2O <=> 4-Phospho-D-erythronate + NADH + H+ (R01825, EC 1.2.1.72). Catalysed by D-erythrose 4-phosphate dehydrogenase: Sbal117_0923.
(2) 4-Phospho-D-erythronate <=> 2-Oxo-3-hydroxy-4-phosphobutanoate. 4-Phospho-D-erythronate + NAD+ <=> 2-Oxo-3-hydroxy-4-phosphobutanoate + NADH + H+ (R04210, EC 1.1.1.290). Catalysed by erythronate-4-phosphate dehydrogenase: Sbal117_2881.
(3) 2-Oxo-3-hydroxy-4-phosphobutanoate <=> O-Phospho-4-hydroxy-L-threonine. O-Phospho-4-hydroxy-L-threonine + 2-Oxoglutarate <=> 2-Oxo-3-hydroxy-4-phosphobutanoate + L-Glutamate (R05085, EC 2.6.1.52). Catalysed by phosphoserine aminotransferase: Sbal117_2153.
(4) O-Phospho-4-hydroxy-L-threonine => 2-Amino-3-oxo-4-phosphonooxybutyrate. O-Phospho-4-hydroxy-L-threonine + NAD+ <=> 2-Amino-3-oxo-4-phosphonooxybutyrate + NADH + H+ (R05681, EC 1.1.1.262). Catalysed by 4-hydroxythreonine-4-phosphate dehydrogenase: Sbal117_1077.
(5) 2-Amino-3-oxo-4-phosphonooxybutyrate => 3-Amino-2-oxopropyl phosphate. 2-Amino-3-oxo-4-phosphonooxybutyrate <=> 3-Amino-2-oxopropyl phosphate + CO2 (R07406, EC 1.1.1.262). Catalysed by 4-hydroxythreonine-4-phosphate dehydrogenase: Sbal117_1077.
(6) 3-Amino-2-oxopropyl phosphate => Pyridoxine phosphate. 3-Amino-2-oxopropyl phosphate + 1-Deoxy-D-xylulose 5-phosphate <=> Pyridoxine phosphate + Orthophosphate + 2 H2O (R05838, EC 2.6.99.2). Catalysed by pyridoxine 5-phosphate synthase: Sbal117_1305.
(7) Pyridoxine phosphate => Pyridoxal phosphate. Pyridoxine phosphate + Oxygen <=> Hydrogen peroxide + Pyridoxal phosphate (R00278, EC 1.4.3.5). Catalysed by pyridoxamine 5'-phosphate oxidase: Sbal117_1887.

Further reactions
O-Phospho-4-hydroxy-L-threonine => 4-Hydroxy-L-threonine. O-Phospho-4-hydroxy-L-threonine + H2O <=> 4-Hydroxy-L-threonine + Orthophosphate (R05086, EC 4.2.3.1). Catalysed by threonine synthase: Sbal117_1330.
Pyridoxine <=> Pyridoxal. Pyridoxine + Oxygen <=> Pyridoxal + Hydrogen peroxide (R01711, EC 1.4.3.5). Catalysed by pyridoxamine 5'-phosphate oxidase: Sbal117_1887.
Pyridoxamine phosphate => Pyridoxal phosphate. Pyridoxamine phosphate + H2O + Oxygen <=> Pyridoxal phosphate + Ammonia + Hydrogen peroxide (R00277, EC 1.4.3.5). Catalysed by pyridoxamine 5'-phosphate oxidase: Sbal117_1887.
Pyridoxamine <=> Pyridoxal. Pyridoxamine + H2O + Oxygen <=> Pyridoxal + Ammonia + Hydrogen peroxide (R01710, EC 1.4.3.5). Catalysed by pyridoxamine 5'-phosphate oxidase: Sbal117_1887.

Modules complete in this genome
Pyridoxal phosphate biosynthesis, erythrose-4P => pyridoxal-P (M00124)
